One subsystem of KBase model GCF_000023705.1, a genome-scale metabolic model of Methylotenera mobilis JLW8: 3 reactions and 3 genes.
The model file names no subsystems; reactions are grouped by the subsystem or pathway that their identifiers have in BiGG, VMH, KEGG or MetaCyc, so a group may be only a fragment of its pathway.

1. UDP-N-acetylmuramate:L-alanine ligase (ADP-forming), EC 6.3.2.8
   ATP + L-Alanine + UDP-MurNAc → ADP + Phosphate + H+ + UDP-N-acetylmuramoyl-L-alanine  (cytosol)
   Genes: MMOL_RS10155

2. UDP-N-acetylmuramoyl-L-alanine:D-glutamate ligase(ADP-forming), EC 6.3.2.9
   ATP + D-Glutamate + UDP-N-acetylmuramoyl-L-alanine → ADP + Phosphate + H+ + UDP-N-acetylmuramoyl-L-alanyl-D-glutamate  (cytosol)
   Genes: MMOL_RS10170

3. glutamate racemase, EC 5.1.1.3
   L-Glutamate ⇌ D-Glutamate  (cytosol)
   Genes: MMOL_RS09530

Genes: MMOL_RS10155, MMOL_RS10170, MMOL_RS09530

Subsystem: D-Glutamine and D-glutamate metabolism